Cardiolipin Biosynthesis CL(18:1(9Z)/20:2(11Z,14Z)/18:2(9Z,12Z)/22:6(4Z,7Z,10Z,13Z,16Z,19Z)) (PW298290)

Organism: Mus musculus
Category: Metabolic
Propagated by homology from PW216917

Summary
Cardiolipin (CL) is an important component of the inner mitochondrial membrane where it constitutes about 20% of the total lipid composition. It is essential for the optimal function of numerous enzymes that are involved in mitochondrial energy metabolism (Wikipedia). Cardiolipin biosynthesis occurs mainly in the mitochondria, but there also exists an alternative synthesis route for CDP-diacylglycerol that takes place in the endoplasmic reticulum. This second route may supplement this pathway. All membrane-localized enzymes are coloured dark green in the image. First, dihydroxyacetone phosphate (or glycerone phosphate) from glycolysis is used by the cytosolic enzyme glycerol-3-phosphate dehydrogenase [NAD(+)] to synthesize sn-glycerol 3-phosphate. Second, the mitochondrial outer membrane enzyme glycerol-3-phosphate acyltransferase esterifies an acyl-group to the sn-1 position of sn-glycerol 3-phosphate to form 1-acyl-sn-glycerol 3-phosphate (lysophosphatidic acid or LPA). Third, the enzyme 1-acyl-sn-glycerol-3-phosphate acyltransferase converts LPA into phosphatidic acid (PA or 1,2-diacyl-sn-glycerol 3-phosphate) by esterifying an acyl-group to the sn-2 position of the glycerol backbone. PA is then transferred to the inner mitochondrial membrane to continue cardiolipin synthesis. Fourth, magnesium-dependent phosphatidate cytidylyltransferase catalyzes the conversion of PA into CDP-diacylglycerol. Fifth, CDP-diacylglycerol--glycerol-3-phosphate 3-phosphatidyltransferase synthesizes phosphatidylglycerophosphate (PGP). Sixth, phosphatidylglycerophosphatase and protein-tyrosine phosphatase dephosphorylates PGP to form phosphatidylglycerol (PG). Last, cardiolipin synthase catalyzes the synthesis of cardiolipin by transferring a phosphatidyl group from a second CDP-diacylglycerol to PG. It requires a divalent metal cation cofactor.

Proteins
Glycerol-3-phosphate dehydrogenase [NAD(+)], cytoplasmic (Gpd1, P13707); Glycerol-3-phosphate dehydrogenase [NAD(+)], cytoplasmic (Gpd1, Q5DTS5); 1-Acyl-sn-glycerol-3-phosphate acyltransferase epsilon (Agpat5, Q9D1E8); 1-acyl-sn-glycerol-3-phosphate acyltransferase epsilon (Agpat5, Q8CGN6); Phosphatidate cytidylyltransferase 2 (Cds2, Q99L43); Phosphatidate cytidylyltransferase 2 (Cds2, Q6NSU1); CDP-diacylglycerol--glycerol-3-phosphate 3-phosphatidyltransferase, mitochondrial (Pgs1, Q8BHF7); CDP-diacylglycerol--glycerol-3-phosphate 3-phosphatidyltransferase, mitochondrial (Pgs1, Q8R4R7); Phosphatidylglycerophosphatase and protein-tyrosine phosphatase 1 (Ptpmt1, Q66GT5); Phosphatidylglycerophosphatase and protein-tyrosine phosphatase 1 (Ptpmt1, Q9D622); Glycerol-3-phosphate acyltransferase; Cardiolipin synthase

Genes in the diagram
Gpam, Crls1

Metabolites
CDP-DG(18:2(9Z,12Z)/22:6(4Z,7Z,10Z,13Z,16Z,19Z)); Coenzyme A; Cytidine monophosphate; Cytidine triphosphate; Dihydroxyacetone phosphate; Eicosadienoyl-CoA; Glycerol 3-phosphate; Hydrogen Ion; LysoPA(18:1(9Z)/0:0); NAD; NADH; Oleoyl-CoA; PA(18:1(9Z)/20:2(11Z,14Z)); PG(16:0/16:0); Phosphate; Pyrophosphate; Water

Reactions among these elements
1. Dihydroxyacetone phosphate + NADH => Glycerol 3-phosphate + NAD; catalysed by Glycerol-3-phosphate dehydrogenase [NAD(+)], cytoplasmic (Gpd1)
2. Oleoyl-CoA + Glycerol 3-phosphate => Coenzyme A + LysoPA(18:1(9Z)/0:0); catalysed by Glycerol-3-phosphate acyltransferase (Gpam), glycerol-3-phosphate acyltransferase
3. LysoPA(18:1(9Z)/0:0) + Eicosadienoyl-CoA => Coenzyme A + PA(18:1(9Z)/20:2(11Z,14Z)); catalysed by 1-Acyl-sn-glycerol-3-phosphate acyltransferase epsilon